AGORA2 Enterococcus faecalis TX2134: Vitamin B2 metabolism
Organism: Enterococcus faecalis TX2134
5 reactions and 4 genes.

1. Ferroxidase (FERO), EC 1.16.3.1
   4 Fe2+ + 4 H+ + O2 → 4 Fe3+ + 2 H2O  (cytosol)
   Genes: 749518.3.peg.2007

2. GTP diphosphokinase (GTPDPK), EC 2.7.6.5
   ATP + GTP → AMP + Guanosine 3-diphosphate 5-triphosphate + H+  (cytosol)
   Genes: 749518.3.peg.1412

3. pyrimidine phosphatase (PMDPHT), EC 3.1.3.-
   5-Amino-6-(5-phosphoribitylamino)uracil + H2O → 4-(1-D-Ribitylamino)-5-aminouracil + phosphate  (cytosol)
   Genes: 749518.3.1047.peg

4. Riboflavin Kinase (RBFK), EC 2.7.1.26
   ATP + Riboflavin → ADP + FMN + H+  (cytosol)
   Genes: 749518.3.2985_17_19.peg

5. FMN Adenylyltransferase (FMNAT), EC 2.7.7.2
   ATP + FMN + H+ → FAD + Diphosphate  (cytosol)
   Genes: 749518.3.2985_17_19.peg

Genes: 749518.3.peg.2007, 749518.3.2985_17_19.peg, 749518.3.peg.1412, 749518.3.1047.peg